One subsystem of Path2Models BMID000000141894, a genome-scale metabolic model of Clostridium difficile (strain R20291): 14 reactions and 15 genes.
The model assigns no subsystems; reactions are grouped by the KEGG pathway of their KEGG reaction, so a group may be only a fragment of its pathway. Arrows are two-way because the pipeline did not curate directions.

reaction | equation | compartment | EC | gene rule | PMID
ATP:thiamine-diphosphate phosphotransferase | Thiamin triphosphate + ADP ⇌ ATP + Thiamine diphosphate | intracellular | 2.7.4.15, 2.7.6.2 | CDR20291_2460 | -
ATP:thiamine diphosphotransferase | H(+) + AMP + Thiamine diphosphate ⇌ ATP + Thiamine | intracellular | 2.7.6.2 | CDR20291_2460 | -
Thiamin-triphosphate phosphohydrolase | Thiamin triphosphate + H2O ⇌ H(+) + Thiamine diphosphate + phosphate | intracellular | 3.6.1.28 | CDR20291_2460 | -
ATP:thiamin-phosphate phosphotransferase | ATP + thiamine(1+) monophosphate(2-) ⇌ ADP + Thiamine diphosphate | intracellular | 2.7.4.16 | - | -
L-cysteine:[ThiI] sulfurtransferase | L-cysteine zwitterion + [Enzyme]-cysteine ⇌ L-alanine zwitterion + [Enzyme]-S-sulfanylcysteine | intracellular | 2.8.1.7 | CDR20291_0681 or CDR20291_1119 | -
R07461 | [Enzyme]-S-sulfanylcysteine + C15813 ⇌ C15814 | intracellular | - | CDR20291_0682 | -
ATP:4-methyl-5-(2-hydroxyethyl)-thiazole 2-phosphotransferase | H(+) + ADP + 4-methyl-5-(2-phosphonatooxyethyl)thiazole(2-) ⇌ ATP + 5-(2-hydroxyethyl)-4-methylthiazole | intracellular | 2.7.1.50 | CDR20291_1498 or MetaCyc_GJP4_1578_MONOMER | -
ATP:4-amino-2-methyl-5-phosphomethylpyrimidine phosphotransferase | 2-Methyl-4-amino-5-hydroxymethylpyrimidine diphosphate + ADP ⇌ ATP + 4-amino-2-methyl-5-phosphonatomethylpyrimidine(2-) | intracellular | 2.7.4.7 | CDR20291_1497 or MetaCyc_GJP4_1577_MONOMER | -
ATP:4-amino-5-hydroxymethyl-2-methylpyrimidine 5-phosphotransferase | H(+) + ADP + 4-amino-2-methyl-5-phosphonatomethylpyrimidine(2-) ⇌ ATP + 4-amino-5-hydroxymethyl-2-methylpyrimidine | intracellular | 2.7.1.49 | CDR20291_1497 | -
R03472 | 4-amino-5-hydroxymethyl-2-methylpyrimidine ⇌ 5-amino-1-(5-phosphonato-D-ribosyl)imidazol-3-ium | intracellular | - | CDR20291_1600 | -
2-methyl-4-amino-5-hydroxymethylpyrimidine-diphosphate:4-methyl-5-(2-phosphoethyl)-thiazole 2-methyl-4-aminopyridine-5-methenyltransferase | H(+) + 2-Methyl-4-amino-5-hydroxymethylpyrimidine diphosphate + 4-methyl-5-(2-phosphonatooxyethyl)thiazole(2-) ⇌ diphosphate(3-) + thiamine(1+) monophosphate(2-) | intracellular | 2.5.1.3 | CDR20291_1499 or CDR20291_1605 or MetaCyc_GJP4_1579_MONOMER | -
ATP:[ThiS] adenylyltransferase | diphosphate(3-) + C15813 ⇌ C15810 + ATP | intracellular | 2.7.7.73 | CDR20291_1602 | -
1-Deoxy-D-xylulose-5-phosphate pyruvate-lyase (carboxylating) | H(+) + pyruvate + D-glyceraldehyde 3-phosphate ⇌ CO(2) + 1-deoxy-D-xylulose 5-phosphate(2-) | intracellular | 2.2.1.7 | CDR20291_1045 or MetaCyc_GJP4_1125_MONOMER | -
2-(2-carboxy-4-methylthiazol-5-yl)ethyl phosphate isomerase | 2-(2-carboxy-4-methylthiazol-5-yl)ethyl phosphate ⇌ (R,Z)- 2-(2-carboxy-4-methylthiazol-5(2H)-ylidene)ethyl phosphate | intracellular | 5.3.99.10 | - | -

Subsystem: Thiamine metabolism